Path2Models BMID000000140224: Tryptophan metabolism
Organism: Polynucleobacter necessarius subsp. asymbioticus (strain DSM 18221 / CIP 109841 / QLW-P1DMWA-1)
11 reactions and 11 genes.
The model assigns no subsystems; reactions are grouped by the KEGG pathway of their KEGG reaction, so a group may be only a fragment of its pathway. Arrows are two-way because the pipeline did not curate directions.

1. (S)-3-Hydroxybutanoyl-CoA hydro-lyase (MNXR1863_i), EC 4.2.1.-, 4.2.1.116, 4.2.1.17, 4.2.1.55
   H2O + crotonoyl-CoA(4-) <-> (S)-3-hydroxybutanoyl-CoA(4-)  (intracellular)
   Genes: PNUC_RS08130 [Pnuc_1558]
   KEGG R03026

2. (S)-3-Hydroxybutanoyl-CoA:NAD+ oxidoreductase (MNXR2899_i), EC 1.1.1.157, 1.1.1.211, 1.1.1.35
   H(+) + NADH(2-) + acetoacetyl-CoA(4-) <-> (S)-3-hydroxybutanoyl-CoA(4-) + NAD(+)  (intracellular)
   Genes: PNUC_RS03915 [Pnuc_0750]
   KEGG R01975

3. 2-oxoadipate dehydrogenase complex (MNXR103_i), EC 1.2.1.52, 1.2.4.2, 1.8.1.4, 2.3.1.61
   CoA + 2-oxoadipate(2-) + NAD(+) <-> NADH(2-) + CO(2) + glutaryl-CoA(5-)  (intracellular)
   Genes: PNUC_RS04375 [Pnuc_0840]
   KEGG R01933

4. Glutaryl-CoA:(acceptor) 2,3-oxidoreductase (decarboxylating) (MNXR58248_i), EC 1.3.8.6, 1.3.99.7
   CO(2) + crotonoyl-CoA(4-) + a reduced electron-transfer flavoprotein <-> Electron-transferring flavoprotein + glutaryl-CoA(5-)  (intracellular)
   Genes: PNUC_RS04255 [Pnuc_0818]
   KEGG R02488

5. Acetyl-CoA:acetyl-CoA C-acetyltransferase (MNXR341_i), EC 2.3.1.16, 2.3.1.9
   CoA + acetoacetyl-CoA(4-) <-> 2 acetyl-CoA(4-)  (intracellular)
   Genes: PNUC_RS04825 [Pnuc_0927] or PNUC_RS07850 [Pnuc_1502]
   KEGG R00238

6. R02670 (MNXR46091_i), EC 1.11.1.21, 1.11.1.6
   2 H(+) + 2 hydrogen peroxide + 2 superoxide + Cinnavalininate <-> 2 3-hydroxyanthranilate + 4 dioxygen  (intracellular)
   Genes: PNUC_RS10620 [Pnuc_2053] or katG [Pnuc_2044]
   KEGG R02670

7. N-Formylanthranilate amidohydrolase (MNXR9861_i), EC 3.5.1.9
   H2O + N-formylanthranilate <-> H(+) + anthranilate + formate  (intracellular)
   Genes: PNUC_RS08555 [Pnuc_1645]
   KEGG R00988

8. N-Formyl-L-kynurenine amidohydrolase (MNXR2258_i), EC 3.5.1.9
   H(+) + L-kynurenine zwitterion + formate <-> N-formyl-L-kynurenine zwitterion + H2O  (intracellular)
   Genes: PNUC_RS08555 [Pnuc_1645]
   KEGG R01959

9. Aryl-formylamine amidohydrolase (MNXR9863_i), EC 3.5.1.9
   H2O + 5-hydroxy-N-formylkynurenine <-> H(+) + 5-hydroxy-L-kynurenine + formate  (intracellular)
   Genes: PNUC_RS08555 [Pnuc_1645]
   KEGG R04911

10. Indole-3-acetamide amidohydrolase (MNXR55042_i), EC 3.5.1.4
   H2O + indole-3-acetamide <-> NH4(+) + indole-3-acetate  (intracellular)
   Genes: PNUC_RS06225 [Pnuc_1184]
   KEGG R03096

11. 3-Indoleacetonitrile aminohydrolase (MNXR3912_i), EC 3.5.5.1
   H(+) + indole-3-acetonitrile + 2 H2O <-> H(+) + NH4(+) + indole-3-acetate  (intracellular)
   Genes: PNUC_RS09230 [Pnuc_1777]
   KEGG R03093